bin11_IDBA_re-assembly_contigs.fa_assembly.RAST.mdl (vicru93/Community-scale-metabolic-modelling-in-AD), a genome-scale metabolic model of an organism or community that the file does not name: subsystems with one or two reactions
The model file names no subsystems; reactions are grouped by the subsystem or pathway that their identifiers have in BiGG, VMH, KEGG or MetaCyc, so a group may be only a fragment of its pathway.

- H2O + gly-asp-L <=> Glycine + L-Aspartate in the cytosol. aminopeptidase (EC 3.4.13.18), encoded by bin11_IDBA_re-assembly_contigs.fa_assembly.RAST.CDS.1542_mRNA and bin11_IDBA_re-assembly_contigs.fa_assembly.RAST.CDS.1542.
- H2O + gly-glu-L <=> L-Glutamate + Glycine in the cytosol. methionyl aminopeptidase, encoded by bin11_IDBA_re-assembly_contigs.fa_assembly.RAST.CDS.1542_mRNA and bin11_IDBA_re-assembly_contigs.fa_assembly.RAST.CDS.1542.
Subsystem: Amino Acid Metabolism

- H2O + PPi => 2 Phosphate + H+ in the cytosol. diphosphate phosphohydrolase (EC 3.6.1.1), encoded by bin11_IDBA_re-assembly_contigs.fa_assembly.RAST.CDS.1533 and bin11_IDBA_re-assembly_contigs.fa_assembly.RAST.CDS.1533_mRNA.
Subsystem: (aminomethyl)phosphonate degradation

- NAD + Glycerol <=> NADH + H+ + Glycerone in the cytosol. glycerol:NAD+ 2-oxidoreductase (EC 1.1.1.6), encoded by bin11_IDBA_re-assembly_contigs.fa_assembly.RAST.CDS.1076_mRNA and bin11_IDBA_re-assembly_contigs.fa_assembly.RAST.CDS.1076.
- H2O + NAD + D-Glyceraldehyde => NADH + 2 H+ + Glycerate in the cytosol. D-Glyceraldehyde:NAD+ oxidoreductase (EC 1.2.1.3), encoded by bin11_IDBA_re-assembly_contigs.fa_assembly.RAST.CDS.324 and bin11_IDBA_re-assembly_contigs.fa_assembly.RAST.CDS.324_mRNA.
Subsystem: Glycerolipid metabolism

- NADH + H+ + Menaquinone 8 => NAD + Menaquinol 8 in the cytosol. NADH dehydrogenase (menaquinone-8 & 0 protons) (EC 1.6.5.3), encoded by bin11_IDBA_re-assembly_contigs.fa_assembly.RAST.CDS.138_mRNA and bin11_IDBA_re-assembly_contigs.fa_assembly.RAST.CDS.138.
- NADH + H+ + 2-Demethylmenaquinone 8 => NAD + 2-Demethylmenaquinol 8 in the cytosol. quinone reductase (EC 1.6.5.2, 1.6.5.3), encoded by bin11_IDBA_re-assembly_contigs.fa_assembly.RAST.CDS.138_mRNA and bin11_IDBA_re-assembly_contigs.fa_assembly.RAST.CDS.138.
Subsystem: Oxidative Phosphorylation

- H2O [extracellular space] <=> H2O [cytosol]. H2Ot5, encoded by bin11_IDBA_re-assembly_contigs.fa_assembly.RAST.CDS.2053_mRNA and bin11_IDBA_re-assembly_contigs.fa_assembly.RAST.CDS.2053.
Subsystem: Transport, Nuclear

- H2O + Estrone 3-sulfate <=> Sulfate + H+ + Estrone in the cytosol. Estrone 3-sulfate sulfohydrolase (EC 3.1.6.2, 3.1.6.1), encoded by bin11_IDBA_re-assembly_contigs.fa_assembly.RAST.CDS.1095 and bin11_IDBA_re-assembly_contigs.fa_assembly.RAST.CDS.1095_mRNA.
Subsystem: Steroid hormone biosynthesis

- Pyruvate + L-Aspartate4-semialdehyde => 2 H2O + H+ + Dihydrodipicolinate in the cytosol. L-Aspartate-4-semialdehyde hydro-lyase (adding pyruvate and cyclizing) (EC 4.2.1.52), encoded by bin11_IDBA_re-assembly_contigs.fa_assembly.RAST.CDS.3171_mRNA and bin11_IDBA_re-assembly_contigs.fa_assembly.RAST.CDS.3171.
Subsystem: L-lysine biosynthesis I

- ATP + NH3 + Undecaprenyl-diphospho-N-acetylmuramoyl-(N-acetylglucosamine)-L-alanyl-D-glutamyl-L-lysyl-D-alanyl-D-alanine => ADP + Phosphate + H+ + Undecaprenyl-diphospho-N-acetylmuramoyl-(N-acetylglucosamine)-L-alanyl-D-glutaminyl-L-lysyl-D-alanyl-D-alanine in the cytosol. Undecaprenyl-diphospho-N-acetylmuramoyl-(N-acetylglucosamine)- (EC 6.3.1.2), encoded by bin11_IDBA_re-assembly_contigs.fa_assembly.RAST.CDS.2370 and bin11_IDBA_re-assembly_contigs.fa_assembly.RAST.CDS.2370_mRNA and bin11_IDBA_re-assembly_contigs.fa_assembly.RAST.CDS.1633_mRNA and bin11_IDBA_re-assembly_contigs.fa_assembly.RAST.CDS.1633.
Subsystem: Peptidoglycan Metabolism

- H2O + Acetyl-CoA + Acetoacetyl-CoA => CoA + H+ + HMG-CoA in the cytosol. acetyl-CoA:acetoacetyl-CoA C-acetyltransferase (thioester-hydrolysing, carboxymethyl-forming) (EC 4.1.3.5, 2.3.3.10), encoded by bin11_IDBA_re-assembly_contigs.fa_assembly.RAST.CDS.2634_mRNA and bin11_IDBA_re-assembly_contigs.fa_assembly.RAST.CDS.349_mRNA and bin11_IDBA_re-assembly_contigs.fa_assembly.RAST.CDS.349 and bin11_IDBA_re-assembly_contigs.fa_assembly.RAST.CDS.2634.
Subsystem: Synthesis and degradation of ketone bodies

- UTP + Glucose-1-phosphate => PPi + UDP-glucose in the cytosol. UTP:alpha-D-glucose-1-phosphate uridylyltransferase (EC 2.7.7.9), encoded by bin11_IDBA_re-assembly_contigs.fa_assembly.RAST.CDS.1156 and bin11_IDBA_re-assembly_contigs.fa_assembly.RAST.CDS.1156_mRNA.
- H2O + 2 NAD + UDP-glucose => 2 NADH + 3 H+ + UDPglucuronate in the cytosol. UDP-glucose:NAD+ 6-oxidoreductase (EC 1.1.1.22), no gene assigned.
Subsystem: Pentose and glucuronate interconversions

- HCN + H2S2O3 <=> H+ + Sulfite + Thiocyanate in the cytosol. thiosulfate:cyanide sulfurtranserase (EC 2.8.1.1), encoded by bin11_IDBA_re-assembly_contigs.fa_assembly.RAST.CDS.2046_mRNA and bin11_IDBA_re-assembly_contigs.fa_assembly.RAST.CDS.2046.
- 3-phosphoadenylylsulfate + trdrd => Adenosine 3-5-bisphosphate + H+ + Sulfite + trdox in the cytosol. adenosine 3',5'-bisphosphate,sulfite:oxidized-thioredoxin oxidoreductase (3'-phosphoadenosine-5'-phosphosulfate -forming) (EC 1.8.4.8), encoded by bin11_IDBA_re-assembly_contigs.fa_assembly.RAST.CDS.710 and bin11_IDBA_re-assembly_contigs.fa_assembly.RAST.CDS.447.
Subsystem: Sulfur metabolism

- ATP + BIOT => PPi + Biotinyl-5-AMP in the cytosol. Biotin:CoA ligase (AMP-forming) (EC 6.3.4.15, 6.3.4.9, 6.3.4.11, 6.3.4.10, 6.2.1.11), encoded by bin11_IDBA_re-assembly_contigs.fa_assembly.RAST.CDS.142.
- Biotinyl-5-AMP + Apo-[carboxylase] <=> AMP + H+ + Holo-[carboxylase] in the cytosol. Biotinyl-5'-AMP:apo-[carboxylase] ligase (AMP-forming) (EC 6.3.4.9, 6.3.4.15, 6.3.4.10, 6.3.4.11), encoded by bin11_IDBA_re-assembly_contigs.fa_assembly.RAST.CDS.142.
Subsystem: Biotin metabolism

- O2 + H2O2 => 2 H+ + 2 O2- in the cytosol. Superoxide:superoxide oxidoreductase (EC 1.15.1.1), encoded by bin11_IDBA_re-assembly_contigs.fa_assembly.RAST.CDS.1034_mRNA and bin11_IDBA_re-assembly_contigs.fa_assembly.RAST.CDS.1034.
Subsystem: superoxide radicals degradation

- NADH [cytosol] + 4.5 H+ [cytosol] + Ubiquinone-8 [cytosol] => NAD [cytosol] + 3.5 H+ [extracellular space] + Ubiquinol-8 [cytosol]. NADH dehydrogenase (ubiquinone-8 & 3.5 protons) (EC 1.6.5.3), encoded by bin11_IDBA_re-assembly_contigs.fa_assembly.RAST.CDS.1300_mRNA and bin11_IDBA_re-assembly_contigs.fa_assembly.RAST.CDS.1299_mRNA and bin11_IDBA_re-assembly_contigs.fa_assembly.RAST.CDS.1299 and bin11_IDBA_re-assembly_contigs.fa_assembly.RAST.CDS.1300.
Subsystem: Oxidoreduction of electron transfer metabolites

- Isopentenyldiphosphate + Farnesyldiphosphate => PPi + H+ + trans,trans,cis-Geranylgeranyl diphosphate in the cytosol. Farnesyl diphosphate:Isopentenyl diphosphate farnesyl cistransferase (EC 2.5.1.-), encoded by bin11_IDBA_re-assembly_contigs.fa_assembly.RAST.CDS.2310_mRNA and bin11_IDBA_re-assembly_contigs.fa_assembly.RAST.CDS.2310.
Subsystem: rubber biosynthesis

- H2O + CO2 + D-Ribulose 1,5-bisphosphate <=> 2 H+ + 2 3-Phosphoglycerate in the cytosol. 3-phospho-D-glycerate carboxy-lyase (dimerizing; D-ribulose-1,5-bisphosphate-forming) (EC 4.1.1.39), encoded by (bin11_IDBA_re-assembly_contigs.fa_assembly.RAST.CDS.2539_mRNA and bin11_IDBA_re-assembly_contigs.fa_assembly.RAST.CDS.2539) or (bin11_IDBA_re-assembly_contigs.fa_assembly.RAST.CDS.2429 and bin11_IDBA_re-assembly_contigs.fa_assembly.RAST.CDS.2429_mRNA).
Subsystem: Carbon fixation in photosynthetic organisms

- L-Phenylalanine + H+ => CO2 + Phenethylamine in the cytosol. L-phenylalanine carboxy-lyase (phenylethylamine-forming) (EC 4.1.1.53, 4.1.1.28), encoded by bin11_IDBA_re-assembly_contigs.fa_assembly.RAST.CDS.1277.
- 2-Oxoglutarate + L-Phenylalanine <=> L-Glutamate + Phenylpyruvate in the cytosol. L-Phenylalanine:2-oxoglutarate aminotransferase (EC 2.6.1.5, 2.6.1.57, 2.6.1.9, 2.6.1.1, 2.6.1.58), encoded by (bin11_IDBA_re-assembly_contigs.fa_assembly.RAST.CDS.289 and bin11_IDBA_re-assembly_contigs.fa_assembly.RAST.CDS.1422_mRNA and bin11_IDBA_re-assembly_contigs.fa_assembly.RAST.CDS.2831 and bin11_IDBA_re-assembly_contigs.fa_assembly.RAST.CDS.1716 and bin11_IDBA_re-assembly_contigs.fa_assembly.RAST.CDS.1716_mRNA and bin11_IDBA_re-assembly_contigs.fa_assembly.RAST.CDS.2831_mRNA and bin11_IDBA_re-assembly_contigs.fa_assembly.RAST.CDS.2078 and bin11_IDBA_re-assembly_contigs.fa_assembly.RAST.CDS.1422 and bin11_IDBA_re-assembly_contigs.fa_assembly.RAST.CDS.2078_mRNA) or bin11_IDBA_re-assembly_contigs.fa_assembly.RAST.CDS.289 or (bin11_IDBA_re-assembly_contigs.fa_assembly.RAST.CDS.389 and bin11_IDBA_re-assembly_contigs.fa_assembly.RAST.CDS.389_mRNA).
Subsystem: Phenylalanine metabolism

- ATP + CoA + hexadecenoate => PPi + AMP + Hexadecenoyl-CoA in the cytosol. fatty-acid--CoA ligase (hexadecenoate), peroxisomal, encoded by bin11_IDBA_re-assembly_contigs.fa_assembly.RAST.CDS.345 and bin11_IDBA_re-assembly_contigs.fa_assembly.RAST.CDS.345_mRNA.
- ATP + CoA + octadecenoate => PPi + AMP + Octadecenoyl-CoA in the cytosol. fatty-acid--CoA ligase (octadecenoate), encoded by bin11_IDBA_re-assembly_contigs.fa_assembly.RAST.CDS.345 and bin11_IDBA_re-assembly_contigs.fa_assembly.RAST.CDS.345_mRNA.
Subsystem: Fatty acid activation

- S-Adenosyl-L-methionine + UroporphyrinogenIII <=> S-Adenosyl-homocysteine + H+ + Precorrin 1 in the cytosol. S-adenosyl-L-methionine:uroporphyrinogen-III C-methyltransferase (EC 2.1.1.107), encoded by bin11_IDBA_re-assembly_contigs.fa_assembly.RAST.CDS.752.
- S-Adenosyl-L-methionine + Precorrin 1 <=> S-Adenosyl-homocysteine + Precorrin 2 in the cytosol. S-adenosyl-L-methionine:precorrin-1 C-methyltransferase (EC 2.1.1.107), encoded by bin11_IDBA_re-assembly_contigs.fa_assembly.RAST.CDS.752.
Subsystem: adenosylcobalamin biosynthesis II (aerobic)

- CoA + Propionyladenylate => AMP + H+ + Propionyl-CoA in the cytosol. Propionyladenylate:CoA propionyltransferase (EC 6.2.1.17, 6.2.1.1), encoded by bin11_IDBA_re-assembly_contigs.fa_assembly.RAST.CDS.1888_mRNA and bin11_IDBA_re-assembly_contigs.fa_assembly.RAST.CDS.1884_mRNA and bin11_IDBA_re-assembly_contigs.fa_assembly.RAST.CDS.778 and bin11_IDBA_re-assembly_contigs.fa_assembly.RAST.CDS.1886 and bin11_IDBA_re-assembly_contigs.fa_assembly.RAST.CDS.1885_mRNA and bin11_IDBA_re-assembly_contigs.fa_assembly.RAST.CDS.3117 and bin11_IDBA_re-assembly_contigs.fa_assembly.RAST.CDS.1884 and bin11_IDBA_re-assembly_contigs.fa_assembly.RAST.CDS.1885 and bin11_IDBA_re-assembly_contigs.fa_assembly.RAST.CDS.1888 and bin11_IDBA_re-assembly_contigs.fa_assembly.RAST.CDS.778_mRNA and bin11_IDBA_re-assembly_contigs.fa_assembly.RAST.CDS.1231_mRNA and bin11_IDBA_re-assembly_contigs.fa_assembly.RAST.CDS.3117_mRNA and bin11_IDBA_re-assembly_contigs.fa_assembly.RAST.CDS.1886_mRNA and bin11_IDBA_re-assembly_contigs.fa_assembly.RAST.CDS.1231.
- CoA + 2-Oxobutyrate + 2 Oxidizedferredoxin => CO2 + H+ + Propionyl-CoA + 2 Reducedferredoxin in the cytosol. 2-oxobutanoate:ferredoxin 2-oxidoreductase (CoA-propanoylating) (EC 1.2.7.1, 1.2.7.2), encoded by bin11_IDBA_re-assembly_contigs.fa_assembly.RAST.CDS.2321_mRNA and bin11_IDBA_re-assembly_contigs.fa_assembly.RAST.CDS.2320_mRNA and bin11_IDBA_re-assembly_contigs.fa_assembly.RAST.CDS.2319_mRNA and bin11_IDBA_re-assembly_contigs.fa_assembly.RAST.CDS.2318_mRNA and bin11_IDBA_re-assembly_contigs.fa_assembly.RAST.CDS.2321 and bin11_IDBA_re-assembly_contigs.fa_assembly.RAST.CDS.2319 and bin11_IDBA_re-assembly_contigs.fa_assembly.RAST.CDS.2320 and bin11_IDBA_re-assembly_contigs.fa_assembly.RAST.CDS.2318.
Subsystem: Propanoate metabolism

- ATP + CoA + Acetoacetate => PPi + AMP + H+ + Acetoacetyl-CoA in the cytosol. Acetoacetate:CoA ligase (AMP-forming) (EC 6.2.1.16), encoded by bin11_IDBA_re-assembly_contigs.fa_assembly.RAST.CDS.345 and bin11_IDBA_re-assembly_contigs.fa_assembly.RAST.CDS.345_mRNA.
- H+ + (2S)-2-hydroxy-2-methyl-3-oxobutanoate => CO2 + (-)-acetoin in the cytosol. (S)-2-Hydroxy-2-methyl-3-oxobutanoate carboxy-lyase (EC 4.1.1.5), encoded by bin11_IDBA_re-assembly_contigs.fa_assembly.RAST.CDS.473 and bin11_IDBA_re-assembly_contigs.fa_assembly.RAST.CDS.473_mRNA.
Subsystem: Butanoate metabolism

- H+ + L-Tyrosine => CO2 + Tyramine in the cytosol. L-tyrosine carboxy-lyase (tyramine-forming) (EC 4.1.1.25, 4.1.1.28), encoded by bin11_IDBA_re-assembly_contigs.fa_assembly.RAST.CDS.1277 or (bin11_IDBA_re-assembly_contigs.fa_assembly.RAST.CDS.818 and bin11_IDBA_re-assembly_contigs.fa_assembly.RAST.CDS.818_mRNA).
- H+ + L-Dopa => CO2 + Dopamine in the cytosol. 3,4-Dihydroxy-L-phenylalanine carboxy-lyase (EC 4.1.1.25, 4.1.1.28), encoded by bin11_IDBA_re-assembly_contigs.fa_assembly.RAST.CDS.1277.
Subsystem: Tyrosine metabolism

- NADH + H+ + Ubiquinone-8 => NAD + Ubiquinol-8 in the cytosol. dihydronicotinamide adenine dinucleotide-coenzyme Q reductase (EC 1.6.5.2, 1.6.5.3, 1.6.5.9), encoded by bin11_IDBA_re-assembly_contigs.fa_assembly.RAST.CDS.138_mRNA and bin11_IDBA_re-assembly_contigs.fa_assembly.RAST.CDS.138.
Subsystem: aerobic respiration I (cytochrome c)

- H2O + 4-(Phosphonooxy)-threonine => Phosphate + 4-Hydroxy-L-threonine in the cytosol. O-Phospho-4-hydroxy-L-threonine phospho-lyase (adding water) (EC 4.2.3.1), encoded by bin11_IDBA_re-assembly_contigs.fa_assembly.RAST.CDS.48_mRNA and bin11_IDBA_re-assembly_contigs.fa_assembly.RAST.CDS.48.
- L-Glutamine + Glyceraldehyde3-phosphate + D-Ribulose5-phosphate => 3 H2O + Phosphate + Pyridoxal phosphate + L-Glutamate + H+ in the cytosol. Pyridoxal 5-phosphate synthase, encoded by bin11_IDBA_re-assembly_contigs.fa_assembly.RAST.CDS.954 and bin11_IDBA_re-assembly_contigs.fa_assembly.RAST.CDS.954_mRNA and bin11_IDBA_re-assembly_contigs.fa_assembly.RAST.CDS.955_mRNA and bin11_IDBA_re-assembly_contigs.fa_assembly.RAST.CDS.955.
Subsystem: Vitamin B6 metabolism

- UDP-N-acetylglucosamine + Undecaprenylphosphate <=> UMP + Undecaprenyl diphospho N-acetyl-glucosamine in the cytosol. UDP-N-acetyl-D-glucosamine:undecaprenyl-phosphate N-acetyl-D-glucosamine phosphotransferase (EC 2.7.8.33), encoded by bin11_IDBA_re-assembly_contigs.fa_assembly.RAST.CDS.100_mRNA and bin11_IDBA_re-assembly_contigs.fa_assembly.RAST.CDS.100.
Subsystem: enterobacterial common antigen biosynthesis

- H+ + 4-Carboxymuconolactone => CO2 + 3-oxoadipate-enol-lactone in the cytosol. 4-Carboxymuconolactone carboxy-lyase (EC 4.1.1.44), encoded by bin11_IDBA_re-assembly_contigs.fa_assembly.RAST.CDS.1870_mRNA and bin11_IDBA_re-assembly_contigs.fa_assembly.RAST.CDS.1870.
Subsystem: Benzoate degradation

- ATP + CoA + ocdca => PPi + AMP + H+ + strcoa in the cytosol. acyl-coenzyme A ligase (EC 6.2.1.3), encoded by bin11_IDBA_re-assembly_contigs.fa_assembly.RAST.CDS.345 and bin11_IDBA_re-assembly_contigs.fa_assembly.RAST.CDS.345_mRNA.
- ATP + CoA + Myristic acid => PPi + AMP + H+ + Myristoyl-CoA in the cytosol. acyl-coenzyme A ligase (EC 6.2.1.3), encoded by bin11_IDBA_re-assembly_contigs.fa_assembly.RAST.CDS.345 and bin11_IDBA_re-assembly_contigs.fa_assembly.RAST.CDS.345_mRNA.
Subsystem: long-chain fatty acid activation

- Phosphate + AMP <=> Adenine + Ribose 1,5-bisphosphate in the cytosol. RXN-8800, encoded by bin11_IDBA_re-assembly_contigs.fa_assembly.RAST.CDS.1811_mRNA and bin11_IDBA_re-assembly_contigs.fa_assembly.RAST.CDS.1811.
- Ribose 1,5-bisphosphate <=> 2 H+ + D-Ribulose 1,5-bisphosphate in the cytosol. ribose 1,5-bisphosphate isomerase (EC 5.3.1.29), encoded by bin11_IDBA_re-assembly_contigs.fa_assembly.RAST.CDS.13.
Subsystem: nucleoside and nucleotide degradation (archaea)

- AMP + Triphosphate <=> ADP + PPi in the cytosol. adenylate kinase (Inorganic triphosphate), encoded by bin11_IDBA_re-assembly_contigs.fa_assembly.RAST.CDS.2497_mRNA and bin11_IDBA_re-assembly_contigs.fa_assembly.RAST.CDS.2497.
Subsystem: Nucleotide Metabolism

- NADH + 2 H+ + beta-Alanine <=> H2O + NAD + 3-Aminopropanal in the cytosol. 3-aminopropanal:NAD+ oxidoreductase (EC 1.2.1.-, 1.2.1.3, 1.2.1.5, 1.2.1.19), encoded by bin11_IDBA_re-assembly_contigs.fa_assembly.RAST.CDS.324 and bin11_IDBA_re-assembly_contigs.fa_assembly.RAST.CDS.324_mRNA.
Subsystem: beta-Alanine metabolism

- H2O + 4-Nitrophenyl phosphate => Phosphate + PNP in the cytosol. 4-Nitrophenyl phosphate phosphohydrolase (EC 3.1.3.2, 3.1.3.41, 3.1.3.1), encoded by bin11_IDBA_re-assembly_contigs.fa_assembly.RAST.CDS.961_mRNA and bin11_IDBA_re-assembly_contigs.fa_assembly.RAST.CDS.2420_mRNA and bin11_IDBA_re-assembly_contigs.fa_assembly.RAST.CDS.961 and bin11_IDBA_re-assembly_contigs.fa_assembly.RAST.CDS.2420.
Subsystem: Aminobenzoate degradation

- H2O2 + trdrd => 2 H2O + trdox in the cytosol. hydrogen peroxide reductase (thioredoxin) (EC 1.11.1.-), encoded by (bin11_IDBA_re-assembly_contigs.fa_assembly.RAST.CDS.1035 and bin11_IDBA_re-assembly_contigs.fa_assembly.RAST.CDS.1035_mRNA) or (bin11_IDBA_re-assembly_contigs.fa_assembly.RAST.CDS.909_mRNA and bin11_IDBA_re-assembly_contigs.fa_assembly.RAST.CDS.909).
Subsystem: Cofactor and Prosthetic Group Metabolism

- D-mannose-6-phosphate <=> D-Mannose1-phosphate in the cytosol. D-Mannose 6-phosphate 1,6-phosphomutase (EC 5.4.2.8), encoded by bin11_IDBA_re-assembly_contigs.fa_assembly.RAST.CDS.568 and bin11_IDBA_re-assembly_contigs.fa_assembly.RAST.CDS.2142.
Subsystem: Fructose and mannose metabolism

- Glyceraldehyde3-phosphate => Phosphate + enolaldehyde in the cytosol. RXN-8075, encoded by bin11_IDBA_re-assembly_contigs.fa_assembly.RAST.CDS.3264 and bin11_IDBA_re-assembly_contigs.fa_assembly.RAST.CDS.3264_mRNA.
Subsystem: lactate biosynthesis (archaea)

- NADPH + H+ + 3-Ketopimeloyl-ACP-methyl-esters <=> NADP + 3-hydroxypimeloyl-ACP-methyl-esters in the cytosol. 3-oxo-pimeloyl-[acp] methyl ester reductase (EC 1.1.1.100), encoded by bin11_IDBA_re-assembly_contigs.fa_assembly.RAST.CDS.1800_mRNA and bin11_IDBA_re-assembly_contigs.fa_assembly.RAST.CDS.1800.
Subsystem: biotin biosynthesis I

- ATP + C-terminal Gly-Gly residue => PPi + Adenylated-ThiS-Proteins in the cytosol. ATP:[ThiS] adenylyltransferase (EC 2.7.7.73), encoded by bin11_IDBA_re-assembly_contigs.fa_assembly.RAST.CDS.2740_mRNA and bin11_IDBA_re-assembly_contigs.fa_assembly.RAST.CDS.2740.
Subsystem: thiazole biosynthesis II (aerobic bacteria)

- Acetyl-CoA + Corrinoid-Fe-S-proteins [c0] <=> CoA + CO + CH3-Co(III)FeSP in the cytosol. acetyl-CoA:corrinoid protein O-acetyltransferase (EC 2.3.1.169), encoded by bin11_IDBA_re-assembly_contigs.fa_assembly.RAST.CDS.581 and bin11_IDBA_re-assembly_contigs.fa_assembly.RAST.CDS.581_mRNA.
- H2O + CO + 2 Oxidizedferredoxin <=> CO2 + 3 H+ + 2 Reducedferredoxin in the cytosol. [c0] (EC 1.2.7.4), encoded by bin11_IDBA_re-assembly_contigs.fa_assembly.RAST.CDS.582 and bin11_IDBA_re-assembly_contigs.fa_assembly.RAST.CDS.583 and bin11_IDBA_re-assembly_contigs.fa_assembly.RAST.CDS.1234.
Subsystem: reductive acetyl coenzyme A pathway I (homoacetogenic bacteria)

- H2O + Formyl-methanofurans + 2 Oxidizedferredoxin <=> CO2 + H+ + Methanofurans + 2 Reducedferredoxin in the cytosol. [c0] (EC 1.2.7.12), encoded by bin11_IDBA_re-assembly_contigs.fa_assembly.RAST.CDS.3213 and bin11_IDBA_re-assembly_contigs.fa_assembly.RAST.CDS.2809_mRNA and bin11_IDBA_re-assembly_contigs.fa_assembly.RAST.CDS.3214 and bin11_IDBA_re-assembly_contigs.fa_assembly.RAST.CDS.2809 and bin11_IDBA_re-assembly_contigs.fa_assembly.RAST.CDS.3214_mRNA and bin11_IDBA_re-assembly_contigs.fa_assembly.RAST.CDS.3213_mRNA.
- H+ + H4MPT + Formyl-methanofurans => 5-Formyl-H4MPT + Methanofurans in the cytosol. formylmethanofuran-tetrahydromethanopterin formyltransferase (EC 2.3.1.101), encoded by bin11_IDBA_re-assembly_contigs.fa_assembly.RAST.CDS.2323 and bin11_IDBA_re-assembly_contigs.fa_assembly.RAST.CDS.2323_mRNA.
Subsystem: methanogenesis from H2 and CO2

- 1-[4-({(1R)-1-[(6S,7S)-2-amino-5,7-dimethyl-4-oxo-3,4,5,6,7,8-hexahydropteridin-6-yl]ethyl}amino)phenyl]-5-O-[5-O-({[(2S)-4-carboxylato-1-{[(1S)-1,3-dicarboxylatopropyl]amino}-1-oxobutan-2-yl]oxy}phosphinato)-alpha-DD-ribofuranosyl]-1-deoxy-D-ribitol + Corrinoid-Fe-S-proteins [c0] => tetrahydrosarcinapterin + CH3-Co(III)FeSP in the cytosol. 5-methyltetrahydrosarcinapterin:corrinoid/iron-sulfur protein Co-methyltransferase (EC 2.1.1.245), encoded by (bin11_IDBA_re-assembly_contigs.fa_assembly.RAST.CDS.577_mRNA and bin11_IDBA_re-assembly_contigs.fa_assembly.RAST.CDS.577) or (bin11_IDBA_re-assembly_contigs.fa_assembly.RAST.CDS.576_mRNA and bin11_IDBA_re-assembly_contigs.fa_assembly.RAST.CDS.576).
Subsystem: methanogenesis from acetate

- S-Adenosyl-L-methionine + L-Tyrosine + 4--1-D-Ribitylamino-5-aminouracil => L-Methionine + H+ + 5'-Deoxyadenosine + Iminoglycine + 1-({5-amino-5-[(4-hydroxyphenyl)methyl]-2,6-dioxo-1,2,5,6-tetrahydropyrimidin-4-yl}amino)-1-deoxy-D-ribitol in the cytosol. [c0] (EC 2.5.1.147), encoded by bin11_IDBA_re-assembly_contigs.fa_assembly.RAST.CDS.2447 and bin11_IDBA_re-assembly_contigs.fa_assembly.RAST.CDS.2196 and bin11_IDBA_re-assembly_contigs.fa_assembly.RAST.CDS.2196_mRNA and bin11_IDBA_re-assembly_contigs.fa_assembly.RAST.CDS.2447_mRNA.
- S-Adenosyl-L-methionine + 1-({5-amino-5-[(4-hydroxyphenyl)methyl]-2,6-dioxo-1,2,5,6-tetrahydropyrimidin-4-yl}amino)-1-deoxy-D-ribitol => NH3 + L-Methionine + H+ + 5'-Deoxyadenosine + 7,8-didemethyl-8-hydroxy-5-deazariboflavin in the cytosol. [c0] (EC 4.3.1.32), encoded by bin11_IDBA_re-assembly_contigs.fa_assembly.RAST.CDS.2447 and bin11_IDBA_re-assembly_contigs.fa_assembly.RAST.CDS.2196 and bin11_IDBA_re-assembly_contigs.fa_assembly.RAST.CDS.2196_mRNA and bin11_IDBA_re-assembly_contigs.fa_assembly.RAST.CDS.2447_mRNA.
Subsystem: factor 420 biosynthesis

- NADP + (2R)-2,3-dihydroxy-3-methylbutanoate <=> NADPH + H+ + (2S)-2-hydroxy-2-methyl-3-oxobutanoate in the cytosol. (R)-2,3-Dihydroxy-3-methylbutanoate:NADP+ oxidoreductase (isomerizing) (EC 1.1.1.86), encoded by bin11_IDBA_re-assembly_contigs.fa_assembly.RAST.CDS.1964 and bin11_IDBA_re-assembly_contigs.fa_assembly.RAST.CDS.1964_mRNA.
Subsystem: superpathway of branched chain amino acid biosynthesis

- H+ + Dihydromethanophenazine + Oxidized-Factor-F420 => Methanophenazine + Reduced-Factor-F420 in the cytosol. RXN-8106 (EC 1.5.98.3), encoded by bin11_IDBA_re-assembly_contigs.fa_assembly.RAST.CDS.1296 and bin11_IDBA_re-assembly_contigs.fa_assembly.RAST.CDS.1295 and bin11_IDBA_re-assembly_contigs.fa_assembly.RAST.CDS.1292_mRNA and bin11_IDBA_re-assembly_contigs.fa_assembly.RAST.CDS.1294 and bin11_IDBA_re-assembly_contigs.fa_assembly.RAST.CDS.1291 and bin11_IDBA_re-assembly_contigs.fa_assembly.RAST.CDS.1301_mRNA and bin11_IDBA_re-assembly_contigs.fa_assembly.RAST.CDS.1298_mRNA and bin11_IDBA_re-assembly_contigs.fa_assembly.RAST.CDS.1292 and bin11_IDBA_re-assembly_contigs.fa_assembly.RAST.CDS.1301 and bin11_IDBA_re-assembly_contigs.fa_assembly.RAST.CDS.1298 and bin11_IDBA_re-assembly_contigs.fa_assembly.RAST.CDS.1294_mRNA and bin11_IDBA_re-assembly_contigs.fa_assembly.RAST.CDS.1291_mRNA and bin11_IDBA_re-assembly_contigs.fa_assembly.RAST.CDS.1296_mRNA and bin11_IDBA_re-assembly_contigs.fa_assembly.RAST.CDS.1293 and bin11_IDBA_re-assembly_contigs.fa_assembly.RAST.CDS.1295_mRNA.
Subsystem: coenzyme B/coenzyme M regeneration I (methanophenazine-dependent)

- ADP [cytosol] + Phosphate [cytosol] + 4 H+ [extracellular space] <=> H2O [cytosol] + ATP [cytosol] + 3 H+ [cytosol]. F(1)-ATPase (EC 7.1.2.2, 3.6.3.14), encoded by (bin11_IDBA_re-assembly_contigs.fa_assembly.RAST.CDS.2424_mRNA and bin11_IDBA_re-assembly_contigs.fa_assembly.RAST.CDS.2424) or (bin11_IDBA_re-assembly_contigs.fa_assembly.RAST.CDS.2426 and bin11_IDBA_re-assembly_contigs.fa_assembly.RAST.CDS.2426_mRNA) or (bin11_IDBA_re-assembly_contigs.fa_assembly.RAST.CDS.2427 and bin11_IDBA_re-assembly_contigs.fa_assembly.RAST.CDS.2427_mRNA) or (bin11_IDBA_re-assembly_contigs.fa_assembly.RAST.CDS.2425_mRNA and bin11_IDBA_re-assembly_contigs.fa_assembly.RAST.CDS.2425) or (bin11_IDBA_re-assembly_contigs.fa_assembly.RAST.CDS.595 and bin11_IDBA_re-assembly_contigs.fa_assembly.RAST.CDS.595_mRNA) or (bin11_IDBA_re-assembly_contigs.fa_assembly.RAST.CDS.596 and bin11_IDBA_re-assembly_contigs.fa_assembly.RAST.CDS.596_mRNA).
Subsystem: ATP biosynthesis

- 2 H+ + 4-Amino-2-methyl-5-diphosphomethylpyrimidine + (2R,5Z)-4-methyl-5-[2-(phosphonatooxy)ethylidene]-2,5-dihydro-1,3-thiazole-2-carboxylate => CO2 + PPi + Thiamine phosphate in the cytosol. thiamin phosphate synthase (EC 2.5.1.3), encoded by bin11_IDBA_re-assembly_contigs.fa_assembly.RAST.CDS.339 and bin11_IDBA_re-assembly_contigs.fa_assembly.RAST.CDS.339_mRNA.
Subsystem: thiamine diphosphate biosynthesis I (E. coli)

- H2O + GTP => PPi + Formate + 2 H+ + (4R)-4-[(S)-(2-amino-4-oxo-3,4,7,8-tetrahydropteridin-6-yl)(hydroxy)methyl]-1,3,2-dioxaphospholan-2-olate 2-oxide in the cytosol. GTP cyclohydrolase IV (EC 3.5.4.39), encoded by bin11_IDBA_re-assembly_contigs.fa_assembly.RAST.CDS.2313 and bin11_IDBA_re-assembly_contigs.fa_assembly.RAST.CDS.2313_mRNA.
Subsystem: 6-hydroxymethyl-dihydropterin diphosphate biosynthesis II (Methanocaldococcus)

- FMNH2 + DMAP <=> Phosphate + 3,3,4,5-tetramethyl-7-[(2S,3S,4R)-2,3,4-trihydroxy-5-(phosphonatooxy)pentyl]-2,3-dihydro-1H,7H-naphtho[1,8-fg]pteridine-9,11(8H,10H)-dione in the cytosol. [c0] (EC 2.5.1.129), encoded by bin11_IDBA_re-assembly_contigs.fa_assembly.RAST.CDS.1288_mRNA and bin11_IDBA_re-assembly_contigs.fa_assembly.RAST.CDS.1288.
Subsystem: prenylated FMNH2 biosynthesis

- H2O + NAD + Glyceraldehyde3-phosphate => NADH + 2 H+ + 3-Phosphoglycerate in the cytosol. RXN-3443 (EC 1.2.1.3), encoded by bin11_IDBA_re-assembly_contigs.fa_assembly.RAST.CDS.324 and bin11_IDBA_re-assembly_contigs.fa_assembly.RAST.CDS.324_mRNA.
Subsystem: Entner-Doudoroff pathway III (semi-phosphorylative)

- Sulfite + phosphoserine => Phosphate + L-Cysteate in the cytosol. sulfite:O-phospho-L-serine sulfotransferase (phosphate-hydrolysing, L-cysteate-forming) (EC 2.5.1.76), encoded by bin11_IDBA_re-assembly_contigs.fa_assembly.RAST.CDS.35_mRNA and bin11_IDBA_re-assembly_contigs.fa_assembly.RAST.CDS.35.
Subsystem: coenzyme M biosynthesis II

- NADP + Red-Thioredoxin <=> NADPH + H+ + Ox-Thioredoxin in the cytosol. NADPH-thioredoxin reductase (EC 1.8.1.9), encoded by bin11_IDBA_re-assembly_contigs.fa_assembly.RAST.CDS.2821 and bin11_IDBA_re-assembly_contigs.fa_assembly.RAST.CDS.2821_mRNA.
Subsystem: thioredoxin pathway

- C15812 + Adenylated-ThiS-Proteins + 2 Reducedferredoxin => AMP + Sulfur-Carrier-Proteins-ThiI + C-terminal Gly-NH-CH(2)-C(O)SH residue + 2 Oxidizedferredoxin in the cytosol. [c0], encoded by bin11_IDBA_re-assembly_contigs.fa_assembly.RAST.CDS.440 and bin11_IDBA_re-assembly_contigs.fa_assembly.RAST.CDS.440_mRNA.
Subsystem: thiazole biosynthesis I (facultative anaerobic bacteria)

- Phosphate + Maltotetraose <=> Glucose-1-phosphate + Amylotriose in the cytosol. maltodextrin phosphorylase (EC 2.4.1.1), encoded by bin11_IDBA_re-assembly_contigs.fa_assembly.RAST.CDS.1130_mRNA and bin11_IDBA_re-assembly_contigs.fa_assembly.RAST.CDS.1130 and bin11_IDBA_re-assembly_contigs.fa_assembly.RAST.CDS.824 and bin11_IDBA_re-assembly_contigs.fa_assembly.RAST.CDS.824_mRNA.
Subsystem: glycogen degradation I

- L-Cysteine + Sulfur-Carrier-Proteins-ThiI => L-Alanine + C15812 in the cytosol. cysteine:[ThiI sulfur-carrier protein]-L-cysteine sulfurtransferase desulfurase, encoded by bin11_IDBA_re-assembly_contigs.fa_assembly.RAST.CDS.320 and bin11_IDBA_re-assembly_contigs.fa_assembly.RAST.CDS.2273 and bin11_IDBA_re-assembly_contigs.fa_assembly.RAST.CDS.2273_mRNA and bin11_IDBA_re-assembly_contigs.fa_assembly.RAST.CDS.2917_mRNA and bin11_IDBA_re-assembly_contigs.fa_assembly.RAST.CDS.2917.
Subsystem: thiazole component of thiamine diphosphate biosynthesis I

- Inositol 3-phosphate + 5'-O-[({[(2S)-2,3-bis{[(3R,7R,11R)-3,7,11,15-tetramethylhexadecyl]oxy}propoxy]phosphinato}oxy)phosphinato]cytidine => CMP + H+ + (2S)-2,3-bis{[(3R,7R,11R)-3,7,11,15-tetramethylhexadecyl]oxy}propyl (1S,2R,3S,4S,5R,6R)-2,3,4,6-tetrahydroxy-5-(phosphonatooxy)cyclohexyl phosphate in the cytosol. [c0] (EC 2.7.8.39), encoded by bin11_IDBA_re-assembly_contigs.fa_assembly.RAST.CDS.2832.
- H2O + (2S)-2,3-bis{[(3R,7R,11R)-3,7,11,15-tetramethylhexadecyl]oxy}propyl (1S,2R,3S,4S,5R,6R)-2,3,4,6-tetrahydroxy-5-(phosphonatooxy)cyclohexyl phosphate => Phosphate + 2,3-O-diphytanyl-sn-glycero-1-phospho-myo-inositol in the cytosol. [c0], encoded by bin11_IDBA_re-assembly_contigs.fa_assembly.RAST.CDS.2832.
Subsystem: archaetidylinositol biosynthesis

- Pyruvate [extracellular space] + H+ [extracellular space] <=> Pyruvate [cytosol] + H+ [cytosol]. pyruvate reversible transport via proton symport, no gene assigned.
- CoA [extracellular space] => CoA [cytosol]. CoA transporter, no gene assigned.
Subsystem: Transport, Mitochondrial

- H2O + ATP + H+ => NH3 + ITP in the cytosol. ATP aminohydrolase (EC 3.5.4.18), no gene assigned.
Subsystem: Nucleotide Salvage Pathway

- H+ + L-2-Amino-acetoacetate => CO2 + Aminoacetone in the cytosol. L-2-amino-3-oxobutanoate decarboxylation (spontaneous), no gene assigned.
Subsystem: aminopropanol phosphate biosynthesis II

- H2O2 + 2-Oxo-6-aminocaproate => H2O + CO2 + 5-Aminopentanoate in the cytosol. RXN-8243, no gene assigned.
Subsystem: L-lysine degradation VII

- L-Cysteine + Sulfoacetaldehyde => 2-(sulfomethyl)thiazolidine-4-carboxylic acid + H2O in the cytosol. sulfomethyl thiazolidine synthase, no gene assigned.
- sulfoethylcysteine + H2O => NH3 + Pyruvate + CoM in the cytosol. coenzyme M synthase, no gene assigned.
Subsystem: coenzyme M biosynthesis I

- NADH + 2 fe3 => NAD + H+ + 2 Fe2+ in the cytosol. Fe2+:NAD+ oxidoreductase (EC 1.16.1.7), no gene assigned.
Subsystem: iron reduction and absorption

- 2 Acetyl-CoA => CoA + Acetoacetyl-CoA in the cytosol. Acetyl-CoA:acetyl-CoA C-acetyltransferase (EC 2.3.1.9), no gene assigned.
Subsystem: Fatty Acid Degradation

- NADH + H+ + 2-(sulfomethyl)thiazolidine-4-carboxylic acid => NAD + sulfoethylcysteine in the cytosol. sulfoethylcysteine synthase, no gene assigned.
Subsystem: Coenzyme M Biosynthesis

- 7-oxoheptanoic acid + NADH + H+ + L-Cysteine => 7-mercaptoheptanoic acid + NAD + L-Serine in the cytosol. 7-mercaptoheptanoate synthase, no gene assigned.
Subsystem: Coenzyme B Biosynthesis

- H2O + Adenosine 3-5-bisphosphate => Phosphate + AMP in the cytosol. Adenosine 3',5'-bisphosphate 3'-phosphohydrolase (EC 3.1.3.7), no gene assigned.
Subsystem: Cysteine Metabolism

- 2-Oxoglutarate + L-Lysine => L-Glutamate + 2-Aminoadipate 6-semialdehyde in the cytosol. L-Lysine:2-oxoglutarate 6-aminotransferase (EC 2.6.1.36), no gene assigned.
Subsystem: L-lysine degradation VI